Cardiolipin Biosynthesis CL(i-12:0/a-25:0/18:2(9Z,11Z)/i-16:0) (SMP0050747, PW051655)

Organism: Homo sapiens
Category: Disease

Description:
Cardiolipin (CL) is an important component of the inner mitochondrial membrane where it constitutes about 20% of the total lipid composition. It is essential for the optimal function of numerous enzymes that are involved in mitochondrial energy metabolism. (Wikipedia) Cardiolipin biosynthesis occurs mainly in the mitochondria, but there also exists an alternative synthesis route for CDP-diacylglycerol that takes place in the endoplasmic reticulum. This second route may supplement this pathway. All membrane-localized enzymes are coloured dark green in the image. First, dihydroxyacetone phosphate (or glycerone phosphate) from glycolysis is used by the cytosolic enzyme glycerol-3-phosphate dehydrogenase [NAD(+)] to synthesize sn-glycerol 3-phosphate. Second, the mitochondrial outer membrane enzyme glycerol-3-phosphate acyltransferase esterifies an acyl-group to the sn-1 position of sn-glycerol 3-phosphate to form 1-acyl-sn-glycerol 3-phosphate (lysophosphatidic acid or LPA). Third, the enzyme 1-acyl-sn-glycerol-3-phosphate acyltransferase converts LPA into phosphatidic acid (PA or 1,2-diacyl-sn-glycerol 3-phosphate) by esterifying an acyl-group to the sn-2 position of the glycerol backbone. PA is then transferred to the inner mitochondrial membrane to continue cardiolipin synthesis. Fourth, magnesium-dependent phosphatidate cytidylyltransferase catalyzes the conversion of PA into CDP-diacylglycerol. Fifth, CDP-diacylglycerol--glycerol-3-phosphate 3-phosphatidyltransferase synthesizes phosphatidylglycerophosphate (PGP). Sixth, phosphatidylglycerophosphatase and protein-tyrosine phosphatase dephosphorylates PGP to form phosphatidylglycerol (PG). Last, cardiolipin synthase catalyzes the synthesis of cardiolipin by transferring a phosphatidyl group from a second CDP-diacylglycerol to PG. It requires a divalent metal cation cofactor. Newly synthesized cardiolipins undergo remodeling, a process carried out by the enzyme tafazzin. A mutated tafazzin gene disrupts this post-synthetic remodeling and causes Barth syndrome (BTHS), an X-linked human disease (PMID: 16973164). BTHS patients seem to lack acyl specificity and consequently, many potential cardiolipin species can exist (PMID: 16226238).

Proteins:
Phosphatidate cytidylyltransferase 2 (CDS2, O95674); Cardiolipin synthase (CRLS1, Q9UJA2); CDP-diacylglycerol--glycerol-3-phosphate 3-phosphatidyltransferase, mitochondrial (PGS1, Q32NB8); Glycerol-3-phosphate acyltransferase 1, mitochondrial (GPAM, Q9HCL2); Glycerol-3-phosphate dehydrogenase [NAD(+)], cytoplasmic (GPD1, P21695); Phosphatidylglycerophosphatase and protein-tyrosine phosphatase 1 (PTPMT1, Q8WUK0); 1-acyl-sn-glycerol-3-phosphate acyltransferase epsilon (AGPAT5, Q9NUQ2)

Metabolites:
Anteisopentacosanoyl-CoA; CDP-DG(18:2(9Z,11Z)/i-16:0); CDP-DG(i-12:0/a-25:0); CL(i-12:0/a-25:0/18:2(9Z,11Z)/i-16:0); Coenzyme A; Cytidine monophosphate; Cytidine triphosphate; Dihydroxyacetone phosphate; Glycerol 3-phosphate; Hydrogen Ion; Isododecanoyl-CoA; LPA(i-12:0/0:0); NAD; NADH; PA(i-12:0/a-25:0); PG(i-12:0/a-25:0); PGP(i-12:0/a-25:0); Phosphate; Pyrophosphate; Water

Steps:
1. NADH + Dihydroxyacetone phosphate + Hydrogen Ion => NAD + Glycerol 3-phosphate; enzyme: Glycerol-3-phosphate dehydrogenase [NAD(+)], cytoplasmic (GPD1)
2. Isododecanoyl-CoA + Glycerol 3-phosphate => Coenzyme A + LPA(i-12:0/0:0); enzyme: Glycerol-3-phosphate acyltransferase 1, mitochondrial (GPAM)
3. LPA(i-12:0/0:0) + Anteisopentacosanoyl-CoA => Coenzyme A + PA(i-12:0/a-25:0); enzyme: 1-acyl-sn-glycerol-3-phosphate acyltransferase epsilon (AGPAT5)
4. PA(i-12:0/a-25:0) + Cytidine triphosphate => CDP-DG(i-12:0/a-25:0) + Pyrophosphate; enzyme: Phosphatidate cytidylyltransferase 2 (CDS2); EC 2.7.7.41
5. CDP-DG(i-12:0/a-25:0) + Glycerol 3-phosphate => Cytidine monophosphate + PGP(i-12:0/a-25:0); enzyme: CDP-diacylglycerol--glycerol-3-phosphate 3-phosphatidyltransferase, mitochondrial (PGS1); EC 2.7.8.5
6. Water + PGP(i-12:0/a-25:0) => PG(i-12:0/a-25:0) + Phosphate; enzyme: Phosphatidylglycerophosphatase and protein-tyrosine phosphatase 1 (PTPMT1)
7. PG(i-12:0/a-25:0) + CDP-DG(18:2(9Z,11Z)/i-16:0) => Cytidine monophosphate + CL(i-12:0/a-25:0/18:2(9Z,11Z)/i-16:0); enzyme: Cardiolipin synthase (CRLS1)

Linked pathways:
Glycolysis via Dihydroxyacetone phosphate

References:
PMID 16678169, PMID 21173190, PMID 22409430, PMID 18238778, PMID 16460752, PMID 24549054, PMID 7772607, PMID 14702039, PMID 17974005